# Cardiolipin Biosynthesis CL(a-13:0/16:0/i-18:0/i-18:0) (SMP0314556)

Organism: Mus musculus
Category: Metabolite Pathway / Metabolic

## Description
Cardiolipin (CL) is an important component of the inner mitochondrial membrane where it constitutes about 20% of the total lipid composition. It is essential for the optimal function of numerous enzymes that are involved in mitochondrial energy metabolism (Wikipedia). Cardiolipin biosynthesis occurs mainly in the mitochondria, but there also exists an alternative synthesis route for CDP-diacylglycerol that takes place in the endoplasmic reticulum. This second route may supplement this pathway. All membrane-localized enzymes are coloured dark green in the image. First, dihydroxyacetone phosphate (or glycerone phosphate) from glycolysis is used by the cytosolic enzyme glycerol-3-phosphate dehydrogenase [NAD(+)] to synthesize sn-glycerol 3-phosphate. Second, the mitochondrial outer membrane enzyme glycerol-3-phosphate acyltransferase esterifies an acyl-group to the sn-1 position of sn-glycerol 3-phosphate to form 1-acyl-sn-glycerol 3-phosphate (lysophosphatidic acid or LPA). Third, the enzyme 1-acyl-sn-glycerol-3-phosphate acyltransferase converts LPA into phosphatidic acid (PA or 1,2-diacyl-sn-glycerol 3-phosphate) by esterifying an acyl-group to the sn-2 position of the glycerol backbone. PA is then transferred to the inner mitochondrial membrane to continue cardiolipin synthesis. Fourth, magnesium-dependent phosphatidate cytidylyltransferase catalyzes the conversion of PA into CDP-diacylglycerol. Fifth, CDP-diacylglycerol--glycerol-3-phosphate 3-phosphatidyltransferase synthesizes phosphatidylglycerophosphate (PGP). Sixth, phosphatidylglycerophosphatase and protein-tyrosine phosphatase dephosphorylates PGP to form phosphatidylglycerol (PG). Last, cardiolipin synthase catalyzes the synthesis of cardiolipin by transferring a phosphatidyl group from a second CDP-diacylglycerol to PG. It requires a divalent metal cation cofactor.

## Proteins
Glycerol-3-phosphate dehydrogenase [NAD(+)], cytoplasmic (Gpd1, P13707); Glycerol-3-phosphate dehydrogenase [NAD(+)], cytoplasmic (Gpd1, Q5DTS5); 1-Acyl-sn-glycerol-3-phosphate acyltransferase epsilon (Agpat5, Q9D1E8); 1-acyl-sn-glycerol-3-phosphate acyltransferase epsilon (Agpat5, Q8CGN6); Phosphatidate cytidylyltransferase 2 (Cds2, Q99L43); Phosphatidate cytidylyltransferase 2 (Cds2, Q6NSU1); CDP-diacylglycerol--glycerol-3-phosphate 3-phosphatidyltransferase, mitochondrial (Pgs1, Q8BHF7); CDP-diacylglycerol--glycerol-3-phosphate 3-phosphatidyltransferase, mitochondrial (Pgs1, Q8R4R7); Phosphatidylglycerophosphatase and protein-tyrosine phosphatase 1 (Ptpmt1, Q66GT5); Phosphatidylglycerophosphatase and protein-tyrosine phosphatase 1 (Ptpmt1, Q9D622); Glycerol-3-phosphate acyltransferase; Cardiolipin synthase

## Genes in the diagram
Gpam, Crls1

## Metabolites
Anteisotridecanoyl-CoA; CDP-DG(i-18:0/i-18:0); Coenzyme A; Cytidine monophosphate; Cytidine triphosphate; Dihydroxyacetone phosphate; Glycerol 3-phosphate; Hydrogen Ion; LysoPA(a-13:0/0:0); NAD; NADH; PG(16:0/16:0); Phosphate; Pyrophosphate; Water

## Reactions among these elements
1. Dihydroxyacetone phosphate + NADH => Glycerol 3-phosphate + NAD; enzyme: Glycerol-3-phosphate dehydrogenase [NAD(+)], cytoplasmic (Gpd1)
2. Anteisotridecanoyl-CoA + Glycerol 3-phosphate => Coenzyme A + LysoPA(a-13:0/0:0); enzyme: Glycerol-3-phosphate acyltransferase

## References
PMID 3027100, PMID 3755721, PMID 3015943, PMID 1721057, PMID 16682971, PMID 16141072